Pathway: Oxidative phosphorylation - Geobacter sulfurreducens KN400
KEGG pathway gsk00190
Organism: Geobacter sulfurreducens KN400 (Prokaryotes > Bacteria > Thermodesulfobacteriota > Geobacter)
Genes are placed on KEGG's reference pathway by orthology. The organism may not use every step.
Class: Metabolism > Energy metabolism

Reactions
* Succinate + Quinone => Fumarate + Hydroquinone. Quinone + Succinate <=> Hydroquinone + Fumarate (R02164, EC 1.3.5.1). Catalysed by succinate dehydrogenase flavoprotein subunit: frdA (KN400_1153); succinate dehydrogenase iron-sulfur subunit: frdB (KN400_1154); succinate dehydrogenase cytochrome b subunit: frdC (KN400_1152).
* Ubiquinone + NADH + H+ => Ubiquinol + NAD+. Ubiquinone + NADH + H+ + 4 H+ <=> Ubiquinol + NAD+ + 4 H+ (R11945, EC 7.1.1.2). Catalysed by NADH-quinone oxidoreductase subunit A: nuoA-1 (KN400_0306), nuoA-2 (KN400_3389); NADH-quinone oxidoreductase subunit B: nuoB (KN400_0307); NADH-quinone oxidoreductase subunit C: nuoC (KN400_0308); NADH-quinone oxidoreductase subunit D: nuoD (KN400_0309); NADH-quinone oxidoreductase subunit E: nuoE-1 (KN400_0310), nuoE-2 (KN400_3387); NADH-quinone oxidoreductase subunit F: nuoF-1 (KN400_0311), nuoF-2 (KN400_3385); NADH-quinone oxidoreductase subunit G: nuoG-1 (KN400_0312), nuoG-2 (KN400_3383); NADH-quinone oxidoreductase subunit H: nuoH-1 (KN400_0313), nuoH-2 (KN400_3380); NADH-quinone oxidoreductase subunit I: nuoI-1 (KN400_0314), nuoI-2 (KN400_3378); NADH-quinone oxidoreductase subunit J: nuoJ-1 (KN400_0315), nuoJ-2 (KN400_3377); NADH-quinone oxidoreductase subunit K: nuoK-1 (KN400_0316), nuoK-2 (KN400_3376); NADH-quinone oxidoreductase subunit L: nuoL-1 (KN400_0317), nuoL-2 (KN400_3375); NADH-quinone oxidoreductase subunit M: nuoM-1 (KN400_0318), nuoM-2 (KN400_3374); NADH-quinone oxidoreductase subunit N: nuoN-1 (KN400_0319), nuoN-2 (KN400_3373); bidirectional [NiFe] hydrogenase diaphorase subunit: hoxE (KN400_2665); bidirectional [NiFe] hydrogenase diaphorase subunit: hoxF (KN400_2664); bidirectional [NiFe] hydrogenase diaphorase subunit: hoxU (KN400_2663); NADH-quinone oxidoreductase subunit B/C/D: nuoBCD (KN400_3388).

Other genes on the map
* KN400_0481: FAD-dependent pyridine nucleotide-disulfide oxidoreductase family protein [K03885; EC 1.6.5.9]
* cbcW (KN400_1671): menaquinol oxidoreductase complex Cbc3, cytochrome b subunit, putative [K00412]
* ctaB (KN400_0198): protoheme IX farnesyltransferase [K02257; EC 2.5.1.141]
* coxD (KN400_0196): cytochrome c oxidase, coo3-type, subunit IV [K02277; EC 7.1.1.9]
* coxC (KN400_0195): cytochrome c oxidase, coo3-type, subunit III [K02276; EC 7.1.1.9]
* coxA (KN400_0194): cytochrome c oxidase, coo3-type, cytochrome o subunit I [K02274; EC 7.1.1.9]
* coxB (KN400_0197): cytochrome c oxidase, coo3-type, cytochrome c subunit II, one heme-binding site [K02275; EC 7.1.1.9]
* cydA (KN400_1663): cytochrome bd menaquinol oxidase, subunit I [K00425; EC 7.1.1.7]
* cydB (KN400_1664): cytochrome bd menaquinol oxidase, subunit II [K00426; EC 7.1.1.7]
* atpA (KN400_0086): ATP synthase F1, alpha subunit [K02111; EC 7.1.2.2, 7.2.2.1]
* atpD (KN400_0088): ATP synthase F1, beta subunit [K02112; EC 7.1.2.2, 7.2.2.1]
* atpG (KN400_0087): ATP synthase F1, gamma subunit [K02115]
* atpH (KN400_0085): ATP synthase F1, delta subunit [K02113]
* atpC (KN400_0089): ATP synthase F1, epsilon subunit [K02114]
* atpB (KN400_0302): ATP synthase F0, A subunit [K02108]
* atpX (KN400_0083): ATP synthase F0, B' subunit [K02109]
* atpF (KN400_0084): ATP synthase F0, B subunit [K02109]
* atpE (KN400_0301): ATP synthase F0, C subunit [K02110]
* KN400_2296: cation-translocating P-type ATPase [K01535; EC 7.1.2.1]
* KN400_2917: CBS domain pair protein of unknown function, DRTGG and DHHA2 domain-containing [K15986; EC 3.6.1.1]
* ppk-1 (KN400_3268): polyphosphate kinase [K00937; EC 2.7.4.1]

Modules complete in this genome
* NADH:quinone oxidoreductase, prokaryotes (M00144)
* Cytochrome c oxidase, prokaryotes (M00155)
* F-type ATPase, prokaryotes and chloroplasts (M00157)
